Pathway: Metabolic pathways - Burkholderia mallei 2000031063 (part 2 of 10)
KEGG pathway bmai01100
Organism: Burkholderia mallei 2000031063 (Prokaryotes > Bacteria > Betaproteobacteria > Burkholderia)
The steps and any description are KEGG's general ones. This genome's genes are matched to them by orthology.

## Pentose phosphate pathway (Pentose phosphate cycle) (module M00004, complete in this genome)
5. From the product of step 3: D-Ribulose 5-phosphate <=> D-Ribose 5-phosphate. D-Ribose 5-phosphate <=> D-Ribulose 5-phosphate (R01056, EC 5.3.1.6). Catalysed by ribose 5-phosphate isomerase A: DM57_3144; ribose 5-phosphate isomerase B: DM57_06940.
6. D-Ribose 5-phosphate + D-Xylulose 5-phosphate <=> Sedoheptulose 7-phosphate + D-Glyceraldehyde 3-phosphate. Sedoheptulose 7-phosphate + D-Glyceraldehyde 3-phosphate <=> D-Ribose 5-phosphate + D-Xylulose 5-phosphate (R01641, EC 2.2.1.1). Catalysed by transketolase: DM57_1241, DM57_448, DM57_449.
7. Sedoheptulose 7-phosphate + D-Glyceraldehyde 3-phosphate <=> D-Erythrose 4-phosphate + D-Fructose 6-phosphate (R08575, EC 2.2.1.2). Catalysed by transaldolase: DM57_738.
8. D-Erythrose 4-phosphate + D-Xylulose 5-phosphate <=> D-Fructose 6-phosphate + D-Glyceraldehyde 3-phosphate. D-Fructose 6-phosphate + D-Glyceraldehyde 3-phosphate <=> D-Erythrose 4-phosphate + D-Xylulose 5-phosphate (R01067, EC 2.2.1.1). Catalysed by transketolase: DM57_1241, DM57_448, DM57_449.
9. D-Fructose 6-phosphate <=> alpha-D-Glucose 6-phosphate. alpha-D-Glucose 6-phosphate <=> D-Fructose 6-phosphate (R13199, EC 5.3.1.9). Catalysed by glucose-6-phosphate isomerase: DM57_284.
10. alpha-D-Glucose 6-phosphate <=> beta-D-Glucose 6-phosphate (R02739, EC 5.3.1.9). Catalysed by glucose-6-phosphate isomerase: DM57_284.

## Heme biosynthesis, plants and bacteria, glutamate => heme (module M00121, complete in this genome)
1. L-Glutamate <=> L-Glutamyl-tRNA(Glu). tRNA(Glu) + L-Glutamate + ATP <=> L-Glutamyl-tRNA(Glu) + Diphosphate + AMP (R05578, EC 6.1.1.17). Catalysed by glutamyl-tRNA synthetase: DM57_424.
2. L-Glutamyl-tRNA(Glu) <=> (S)-4-Amino-5-oxopentanoate. L-Glutamyl-tRNA(Glu) + NADPH + H+ <=> (S)-4-Amino-5-oxopentanoate + tRNA(Glu) + NADP+ (R04109, EC 1.2.1.70). Catalysed by glutamyl-tRNA reductase: DM57_12995.
3. (S)-4-Amino-5-oxopentanoate <=> 5-Aminolevulinate. 5-Aminolevulinate <=> (S)-4-Amino-5-oxopentanoate (R02272, EC 5.4.3.8). Catalysed by glutamate-1-semialdehyde 2,1-aminomutase: DM57_06240, DM57_924.
4. 5-Aminolevulinate <=> Porphobilinogen. 2 5-Aminolevulinate <=> Porphobilinogen + 2 H2O (R00036, EC 4.2.1.24). Catalysed by porphobilinogen synthase: DM57_1371.
5. Porphobilinogen <=> Hydroxymethylbilane. 4 Porphobilinogen + H2O <=> Hydroxymethylbilane + 4 Ammonia (R00084, EC 2.5.1.61). Catalysed by hydroxymethylbilane synthase: DM57_2726.
6. Hydroxymethylbilane <=> Uroporphyrinogen III. Hydroxymethylbilane <=> Uroporphyrinogen III + H2O (R03165, EC 4.2.1.75). Catalysed by uroporphyrinogen III methyltransferase / synthase: DM57_2727.
7. Uroporphyrinogen III <=> Coproporphyrinogen III. Uroporphyrinogen III <=> Coproporphyrinogen III + 4 CO2 (R03197, EC 4.1.1.37). Catalysed by uroporphyrinogen decarboxylase: DM57_1693.
8. Coproporphyrinogen III <=> Protoporphyrinogen IX. Coproporphyrinogen III + Oxygen <=> Protoporphyrinogen IX + 2 CO2 + 2 H2O (R03220, EC 1.3.3.3). Catalysed by coproporphyrinogen III oxidase: DM57_689. Alternatively: Coproporphyrinogen III + 2 S-Adenosyl-L-methionine <=> Protoporphyrinogen IX + 2 CO2 + 2 L-Methionine + 2 5'-Deoxyadenosine (R06895, EC 1.3.98.3). Catalysed by oxygen-independent coproporphyrinogen III oxidase: DM57_2631, DM57_948.
9. Protoporphyrinogen IX <=> Protoporphyrin. Protoporphyrinogen IX + 3 Oxygen <=> Protoporphyrin + 3 Hydrogen peroxide (R03222, EC 1.3.3.4). Catalysed by protoporphyrinogen/coproporphyrinogen III oxidase: DM57_09325. Alternatively: Protoporphyrinogen IX + 3 Acceptor <=> Protoporphyrin + 3 Reduced acceptor (R12605, EC 1.3.99.-). Catalysed by protoporphyrinogen IX oxidase: DM57_1221.
10. Protoporphyrin <=> Heme. Protoporphyrin + Fe2+ <=> Heme + 2 H+ (R00310, EC 4.98.1.1). Catalysed by protoporphyrin/coproporphyrin ferrochelatase: DM57_1107.

## Valine/isoleucine biosynthesis, pyruvate => valine / 2-oxobutanoate => isoleucine (module M00019, complete in this genome)
1. Pyruvate <=> (S)-2-Acetolactate. (S)-2-Acetolactate + CO2 <=> 2 Pyruvate (R00226, EC 2.2.1.6). Catalysed by acetolactate synthase I/II/III large subunit: DM57_10400, DM57_14315, DM57_1667, DM57_650; acetolactate synthase I/III small subunit: DM57_649.
2. (S)-2-Acetolactate <=> 3-Hydroxy-3-methyl-2-oxobutanoic acid (R05071, EC 1.1.1.86). Catalysed by ketol-acid reductoisomerase: DM57_08620, DM57_648.
3. 3-Hydroxy-3-methyl-2-oxobutanoic acid => (R)-2,3-Dihydroxy-3-methylbutanoate. (R)-2,3-Dihydroxy-3-methylbutanoate + NADP+ <=> 3-Hydroxy-3-methyl-2-oxobutanoic acid + NADPH + H+ (R04440, EC 1.1.1.86). Catalysed by ketol-acid reductoisomerase: DM57_08620, DM57_648.
- Alternative to steps 2-3: (S)-2-Acetolactate => (R)-2,3-Dihydroxy-3-methylbutanoate. (R)-2,3-Dihydroxy-3-methylbutanoate + NADP+ <=> (S)-2-Acetolactate + NADPH + H+ (R04439, EC 1.1.1.86). Catalysed by ketol-acid reductoisomerase: DM57_08620, DM57_648.
4. (R)-2,3-Dihydroxy-3-methylbutanoate <=> 3-Methyl-2-oxobutanoic acid. (R)-2,3-Dihydroxy-3-methylbutanoate <=> 3-Methyl-2-oxobutanoic acid + H2O (R04441, EC 4.2.1.9). Catalysed by dihydroxy-acid dehydratase: DM57_2680.
5. 3-Methyl-2-oxobutanoic acid <=> L-Valine. L-Valine + 2-Oxoglutarate <=> 3-Methyl-2-oxobutanoic acid + L-Glutamate (R01214, EC 2.6.1.42). Catalysed by branched-chain amino acid aminotransferase: DM57_2319.
6. New starting compound: 2-Oxobutanoate <=> (S)-2-Aceto-2-hydroxybutanoate. Pyruvate + 2-Oxobutanoate <=> (S)-2-Aceto-2-hydroxybutanoate + CO2 (R08648, EC 2.2.1.6). Catalysed by acetolactate synthase I/II/III large subunit: DM57_10400, DM57_14315, DM57_1667, DM57_650; acetolactate synthase I/III small subunit: DM57_649.
7. (S)-2-Aceto-2-hydroxybutanoate <=> (R)-3-Hydroxy-3-methyl-2-oxopentanoate (R05069, EC 1.1.1.86). Catalysed by ketol-acid reductoisomerase: DM57_08620, DM57_648.
8. (R)-3-Hydroxy-3-methyl-2-oxopentanoate => (R)-2,3-Dihydroxy-3-methylpentanoate. (R)-2,3-Dihydroxy-3-methylpentanoate + NADP+ <=> (R)-3-Hydroxy-3-methyl-2-oxopentanoate + NADPH + H+ (R05068, EC 1.1.1.86). Catalysed by ketol-acid reductoisomerase: DM57_08620, DM57_648.
9. (R)-2,3-Dihydroxy-3-methylpentanoate <=> (S)-3-Methyl-2-oxopentanoic acid. (R)-2,3-Dihydroxy-3-methylpentanoate <=> (S)-3-Methyl-2-oxopentanoic acid + H2O (R05070, EC 4.2.1.9). Catalysed by dihydroxy-acid dehydratase: DM57_2680.
10. (S)-3-Methyl-2-oxopentanoic acid <=> L-Isoleucine. L-Isoleucine + 2-Oxoglutarate <=> (S)-3-Methyl-2-oxopentanoic acid + L-Glutamate (R02199, EC 2.6.1.42). Catalysed by branched-chain amino acid aminotransferase: DM57_2319.

## Histidine biosynthesis, PRPP => histidine (module M00026, complete in this genome)
1. 5-Phospho-alpha-D-ribose 1-diphosphate <=> 1-(5-Phospho-D-ribosyl)-ATP. 1-(5-Phospho-D-ribosyl)-ATP + Diphosphate <=> ATP + 5-Phospho-alpha-D-ribose 1-diphosphate (R01071, EC 2.4.2.17). Catalysed by ATP phosphoribosyltransferase: hisG (DM57_1465); ATP phosphoribosyltransferase regulatory subunit: hisZ (DM57_3074).
2. 1-(5-Phospho-D-ribosyl)-ATP <=> Phosphoribosyl-AMP. 1-(5-Phospho-D-ribosyl)-ATP + H2O <=> Phosphoribosyl-AMP + Diphosphate (R04035, EC 3.6.1.31). Catalysed by phosphoribosyl-ATP pyrophosphohydrolase: DM57_1474.
3. Phosphoribosyl-AMP <=> 5-(5-Phospho-D-ribosylaminoformimino)-1-(5-phosphoribosyl)-imidazole-4-carboxamide. Phosphoribosyl-AMP + H2O <=> 5-(5-Phospho-D-ribosylaminoformimino)-1-(5-phosphoribosyl)-imidazole-4-carboxamide (R04037, EC 3.5.4.19). Catalysed by phosphoribosyl-AMP cyclohydrolase: DM57_1473.
4. 5-(5-Phospho-D-ribosylaminoformimino)-1-(5-phosphoribosyl)-imidazole-4-carboxamide <=> N-(5'-Phospho-D-1'-ribulosylformimino)-5-amino-1-(5''-phospho-D-ribosyl)-4-imidazolecarboxamide (R04640, EC 5.3.1.16). Catalysed by phosphoribosylformimino-5-aminoimidazole carboxamide ribotide isomerase: DM57_1471.
5. N-(5'-Phospho-D-1'-ribulosylformimino)-5-amino-1-(5''-phospho-D-ribosyl)-4-imidazolecarboxamide <=> D-erythro-1-(Imidazol-4-yl)glycerol 3-phosphate. N-(5'-Phospho-D-1'-ribulosylformimino)-5-amino-1-(5''-phospho-D-ribosyl)-4-imidazolecarboxamide + L-Glutamine <=> D-erythro-1-(Imidazol-4-yl)glycerol 3-phosphate + 1-(5'-Phosphoribosyl)-5-amino-4-imidazolecarboxamide + L-Glutamate (R04558, EC 4.3.2.10). Catalysed by imidazole glycerol-phosphate synthase subunit HisF: DM57_1472; imidazole glycerol-phosphate synthase subunit HisH: hisH (DM57_1470).
6. D-erythro-1-(Imidazol-4-yl)glycerol 3-phosphate <=> 3-(Imidazol-4-yl)-2-oxopropyl phosphate. D-erythro-1-(Imidazol-4-yl)glycerol 3-phosphate <=> 3-(Imidazol-4-yl)-2-oxopropyl phosphate + H2O (R03457, EC 4.2.1.19). Catalysed by imidazoleglycerol-phosphate dehydratase: DM57_1468.
7. 3-(Imidazol-4-yl)-2-oxopropyl phosphate <=> L-Histidinol phosphate. L-Histidinol phosphate + 2-Oxoglutarate <=> 3-(Imidazol-4-yl)-2-oxopropyl phosphate + L-Glutamate (R03243, EC 2.6.1.9). Catalysed by histidinol-phosphate aminotransferase: DM57_1467, DM57_1781, DM57_99.
8. L-Histidinol phosphate <=> L-Histidinol. L-Histidinol phosphate + H2O <=> L-Histidinol + Orthophosphate (R03013, EC 3.1.3.15). Catalysed by histidinol-phosphatase: DM57_1096.
9. L-Histidinol <=> L-Histidinal. L-Histidinol + NAD+ <=> L-Histidinal + NADH + H+ (R03012, EC 1.1.1.23). Catalysed by histidinol dehydrogenase: DM57_1466.
10. L-Histidinal <=> L-Histidine. L-Histidinal + H2O + NAD+ <=> L-Histidine + NADH + H+ (R01163, EC 1.1.1.23). Catalysed by histidinol dehydrogenase: DM57_1466.

## Glycolysis (Embden-Meyerhof pathway), glucose => pyruvate (module M00001, complete in this genome)
1. alpha-D-Glucose <=> alpha-D-Glucose 6-phosphate. ATP + alpha-D-Glucose <=> ADP + alpha-D-Glucose 6-phosphate (R01786, EC 2.7.1.2). Catalysed by glucokinase: DM57_915.
2. alpha-D-Glucose 6-phosphate <=> D-Fructose 6-phosphate. Reaction R13199 (DM57_284), as in step 9 of module M00004.
3. D-Fructose 6-phosphate <=> D-Fructose 1,6-bisphosphate. ATP + D-Fructose 6-phosphate <=> ADP + D-Fructose 1,6-bisphosphate (R00756, EC 2.7.1.11). Catalysed by 6-phosphofructokinase 2: DM57_05555.
4. D-Fructose 1,6-bisphosphate <=> Glycerone phosphate + D-Glyceraldehyde 3-phosphate (R01068, EC 4.1.2.13). Catalysed by fructose-bisphosphate aldolase, class II: DM57_2324.
5. Glycerone phosphate <=> D-Glyceraldehyde 3-phosphate. D-Glyceraldehyde 3-phosphate <=> Glycerone phosphate (R01015, EC 5.3.1.1). Catalysed by triosephosphate isomerase (TIM): DM57_635.
6. D-Glyceraldehyde 3-phosphate <=> 3-Phospho-D-glyceroyl phosphate. D-Glyceraldehyde 3-phosphate + Orthophosphate + NAD+ <=> 3-Phospho-D-glyceroyl phosphate + NADH + H+ (R01061, EC 1.2.1.12). Catalysed by glyceraldehyde 3-phosphate dehydrogenase (phosphorylating): gapA (DM57_1240).
7. 3-Phospho-D-glyceroyl phosphate <=> 3-Phospho-D-glycerate. ATP + 3-Phospho-D-glycerate <=> ADP + 3-Phospho-D-glyceroyl phosphate (R01512, EC 2.7.2.3). Catalysed by phosphoglycerate kinase: DM57_2322.
8. 3-Phospho-D-glycerate <=> 2-Phospho-D-glycerate. 2-Phospho-D-glycerate <=> 3-Phospho-D-glycerate (R01518, EC 5.4.2.11). Catalysed by 2,3-bisphosphoglycerate-dependent phosphoglycerate mutase: gpmA (DM57_1863); 2,3-bisphosphoglycerate-dependent phosphoglycerate mutase: DM57_1127.
9. 2-Phospho-D-glycerate <=> Phosphoenolpyruvate. 2-Phospho-D-glycerate <=> Phosphoenolpyruvate + H2O (R00658, EC 4.2.1.11). Catalysed by enolase 1/2/3: eno (DM57_500).
10. Phosphoenolpyruvate <=> Pyruvate. ATP + Pyruvate <=> ADP + Phosphoenolpyruvate (R00200, EC 2.7.1.40). Catalysed by pyruvate kinase: DM57_2323.

## Lysine biosynthesis, succinyl-DAP pathway, aspartate => lysine (module M00016, complete in this genome)
1. L-Aspartate <=> 4-Phospho-L-aspartate. ATP + L-Aspartate <=> ADP + 4-Phospho-L-aspartate (R00480, EC 2.7.2.4). Catalysed by aspartate kinase: DM57_468.
2. 4-Phospho-L-aspartate <=> L-Aspartate 4-semialdehyde. L-Aspartate 4-semialdehyde + Orthophosphate + NADP+ <=> 4-Phospho-L-aspartate + NADPH + H+ (R02291, EC 1.2.1.11). Catalysed by aspartate-semialdehyde dehydrogenase: DM57_07360.
3. L-Aspartate 4-semialdehyde <=> (2S,4S)-4-Hydroxy-2,3,4,5-tetrahydrodipicolinate. L-Aspartate 4-semialdehyde + Pyruvate <=> (2S,4S)-4-Hydroxy-2,3,4,5-tetrahydrodipicolinate + H2O (R10147, EC 4.3.3.7). Catalysed by 4-hydroxy-tetrahydrodipicolinate synthase: DM57_488, DM57_754.
4. (2S,4S)-4-Hydroxy-2,3,4,5-tetrahydrodipicolinate <=> 2,3,4,5-Tetrahydrodipicolinate. 2,3,4,5-Tetrahydrodipicolinate + NAD+ + H2O <=> (2S,4S)-4-Hydroxy-2,3,4,5-tetrahydrodipicolinate + NADH + H+ (R04198, EC 1.17.1.8). Catalysed by 4-hydroxy-tetrahydrodipicolinate reductase: DM57_1228. Alternatively: 2,3,4,5-Tetrahydrodipicolinate + NADP+ + H2O <=> (2S,4S)-4-Hydroxy-2,3,4,5-tetrahydrodipicolinate + NADPH + H+ (R04199, EC 1.17.1.8). Catalysed by 4-hydroxy-tetrahydrodipicolinate reductase: DM57_1228.
5. 2,3,4,5-Tetrahydrodipicolinate <=> N-Succinyl-2-L-amino-6-oxoheptanedioate. Succinyl-CoA + 2,3,4,5-Tetrahydrodipicolinate + H2O <=> CoA + N-Succinyl-2-L-amino-6-oxoheptanedioate (R04365, EC 2.3.1.117). Catalysed by 2,3,4,5-tetrahydropyridine-2,6-dicarboxylate N-succinyltransferase: DM57_392.
6. N-Succinyl-2-L-amino-6-oxoheptanedioate <=> N-Succinyl-LL-2,6-diaminoheptanedioate. N-Succinyl-LL-2,6-diaminoheptanedioate + 2-Oxoglutarate <=> N-Succinyl-2-L-amino-6-oxoheptanedioate + L-Glutamate (R04475, EC 2.6.1.17). Catalysed by acetylornithine/N-succinyldiaminopimelate aminotransferase: argD (DM57_764); N-succinyldiaminopimelate aminotransferase: DM57_391.
7. N-Succinyl-LL-2,6-diaminoheptanedioate <=> LL-2,6-Diaminoheptanedioate. N-Succinyl-LL-2,6-diaminoheptanedioate + H2O <=> Succinate + LL-2,6-Diaminoheptanedioate (R02734, EC 3.5.1.18). Catalysed by succinyl-diaminopimelate desuccinylase: DM57_394.
8. LL-2,6-Diaminoheptanedioate <=> meso-2,6-Diaminoheptanedioate (R02735, EC 5.1.1.7). Catalysed by diaminopimelate epimerase: DM57_1915.
9. meso-2,6-Diaminoheptanedioate <=> L-Lysine. meso-2,6-Diaminoheptanedioate <=> L-Lysine + CO2 (R00451, EC 4.1.1.20). Catalysed by diaminopimelate decarboxylase: DM57_08610, DM57_1427, DM57_1818.

## Cobalamin biosynthesis, cobyrinate a,c-diamide => cobalamin (module M00122, complete in this genome)
1. Cob(II)yrinate a,c diamide <=> Adenosyl cobyrinate a,c diamide. 2 ATP + 2 Cob(II)yrinate a,c diamide + [Reduced NADPH---hemoprotein reductase] <=> 2 Triphosphate + 2 Adenosyl cobyrinate a,c diamide + [Oxidized NADPH---hemoprotein reductase] (R12184, EC 2.5.1.17). Catalysed by cob(I)alamin adenosyltransferase: DM57_1192; cob(I)alamin adenosyltransferase: DM57_49.
2. Adenosyl cobyrinate a,c diamide <=> Adenosyl cobyrinate hexaamide. Adenosyl cobyrinate a,c diamide + 4 L-Glutamine + 4 ATP + 4 H2O <=> Adenosyl cobyrinate hexaamide + 4 L-Glutamate + 4 Orthophosphate + 4 ADP (R05225, EC 6.3.5.10). Catalysed by adenosylcobyric acid synthase: DM57_2698.
3. Adenosyl cobyrinate hexaamide <=> Adenosyl cobinamide. ATP + Adenosyl cobyrinate hexaamide + (R)-1-Aminopropan-2-ol <=> ADP + Orthophosphate + Adenosyl cobinamide (R07302, EC 6.3.1.10). Catalysed by cobalamin biosynthesis protein CobC: DM57_2695; adenosylcobinamide-phosphate synthase: DM57_2422, DM57_2696.
4. Adenosyl cobinamide <=> Adenosyl cobinamide phosphate. Adenosyl cobinamide + ATP <=> Adenosyl cobinamide phosphate + ADP (R05221, EC 2.7.1.156). Catalysed by adenosylcobinamide kinase / adenosylcobinamide-phosphate guanylyltransferase: DM57_2697. Alternatively: Adenosyl cobinamide + GTP <=> Adenosyl cobinamide phosphate + GDP (R06558, EC 2.7.1.156). Catalysed by adenosylcobinamide kinase / adenosylcobinamide-phosphate guanylyltransferase: DM57_2697.
- Alternative to steps 3-4: Adenosyl cobyrinate hexaamide <=> Adenosyl cobinamide phosphate. Adenosyl cobyrinate hexaamide + D-1-Aminopropan-2-ol O-phosphate + ATP <=> Adenosyl cobinamide phosphate + ADP + Orthophosphate (R06529, EC 6.3.1.10). Catalysed by cobalamin biosynthesis protein CobC: DM57_2695; adenosylcobinamide-phosphate synthase: DM57_2422, DM57_2696.
5. Adenosyl cobinamide phosphate <=> Adenosine-GDP-cobinamide. Adenosyl cobinamide phosphate + GTP <=> Adenosine-GDP-cobinamide + Diphosphate (R05222, EC 2.7.7.62). Catalysed by adenosylcobinamide kinase / adenosylcobinamide-phosphate guanylyltransferase: DM57_2697.
6. New starting compound: Dimethylbenzimidazole <=> N1-(5-Phospho-alpha-D-ribosyl)-5,6-dimethylbenzimidazole. Nicotinate D-ribonucleotide + Dimethylbenzimidazole <=> Nicotinate + N1-(5-Phospho-alpha-D-ribosyl)-5,6-dimethylbenzimidazole + H+ (R04148, EC 2.4.2.21). Catalysed by nicotinate-nucleotide--dimethylbenzimidazole phosphoribosyltransferase: DM57_2690.
7. N1-(5-Phospho-alpha-D-ribosyl)-5,6-dimethylbenzimidazole <=> alpha-Ribazole. N1-(5-Phospho-alpha-D-ribosyl)-5,6-dimethylbenzimidazole + H2O <=> alpha-Ribazole + Orthophosphate (R04594, EC 3.1.3.73). Catalysed by alpha-ribazole phosphatase: DM57_2692.
8. Adenosine-GDP-cobinamide + alpha-Ribazole <=> Cobamide coenzyme. Cobamide coenzyme + GMP <=> Adenosine-GDP-cobinamide + alpha-Ribazole (R05223, EC 2.7.8.26). Catalysed by adenosylcobinamide-GDP ribazoletransferase: DM57_2691.

## Gluconeogenesis, oxaloacetate => fructose-6P (module M00003, complete in this genome)
1. Oxaloacetate <=> Phosphoenolpyruvate. GTP + Oxaloacetate <=> GDP + Phosphoenolpyruvate + CO2 (R00431, EC 4.1.1.32). Catalysed by phosphoenolpyruvate carboxykinase (GTP): DM57_2809. Alternatively: ITP + Oxaloacetate <=> IDP + Phosphoenolpyruvate + CO2 (R00726, EC 4.1.1.32). Catalysed by phosphoenolpyruvate carboxykinase (GTP): DM57_2809.
2. Phosphoenolpyruvate <=> 2-Phospho-D-glycerate. Reaction R00658 (eno), as in step 9 of module M00001.
3. 2-Phospho-D-glycerate <=> 3-Phospho-D-glycerate. Reaction R01518 (gpmA, DM57_1127), as in step 8 of module M00001.
4. 3-Phospho-D-glycerate <=> 3-Phospho-D-glyceroyl phosphate. Reaction R01512 (DM57_2322), as in step 7 of module M00001.
5. 3-Phospho-D-glyceroyl phosphate <=> D-Glyceraldehyde 3-phosphate. Reaction R01061 (gapA), as in step 6 of module M00001.
6. D-Glyceraldehyde 3-phosphate <=> Glycerone phosphate. Reaction R01015 (DM57_635), as in step 5 of module M00001.
7. Glycerone phosphate + D-Glyceraldehyde 3-phosphate <=> D-Fructose 1,6-bisphosphate. Reaction R01068 (DM57_2324), as in step 4 of module M00001.
8. D-Fructose 1,6-bisphosphate <=> D-Fructose 6-phosphate. D-Fructose 1,6-bisphosphate + H2O <=> D-Fructose 6-phosphate + Orthophosphate (R00762, EC 3.1.3.11). Catalysed by fructose-1,6-bisphosphatase I: DM57_2490.

## Ubiquinone biosynthesis, prokaryotes, chorismate (+ polyprenyl-PP) => ubiquinol (module M00117, complete in this genome)
1. Chorismate <=> 4-Hydroxybenzoate. 4-Hydroxybenzoate + Pyruvate <=> Chorismate (R01302, EC 4.1.3.40). Catalysed by chorismate lyase: DM57_13555, DM57_744.
2. 4-Hydroxybenzoate + all-trans-Polyprenyl diphosphate <=> 4-Hydroxy-3-polyprenylbenzoate. all-trans-Polyprenyl diphosphate + 4-Hydroxybenzoate <=> 4-Hydroxy-3-polyprenylbenzoate + Diphosphate (R05000, EC 2.5.1.39). Catalysed by 4-hydroxybenzoate polyprenyltransferase: DM57_1171.
3. 4-Hydroxy-3-polyprenylbenzoate <=> 2-Polyprenylphenol. 2-Polyprenylphenol + CO2 <=> 4-Hydroxy-3-polyprenylbenzoate (R04985, EC 4.1.1.98). Catalysed by 4-hydroxy-3-polyprenylbenzoate decarboxylase: DM57_932; flavin prenyltransferase: DM57_13015.
4. 2-Polyprenylphenol <=> 2-Polyprenyl-6-hydroxyphenol. 2-Polyprenylphenol + NADPH + H+ + Oxygen <=> 2-Polyprenyl-6-hydroxyphenol + NADP+ + H2O (R08768, EC 1.14.13.240). Catalysed by 2-polyprenylphenol 6-hydroxylase: DM57_12895.
5. 2-Polyprenyl-6-hydroxyphenol <=> 2-Polyprenyl-6-methoxyphenol. 2-Polyprenyl-6-hydroxyphenol + S-Adenosyl-L-methionine <=> 2-Polyprenyl-6-methoxyphenol + S-Adenosyl-L-homocysteine (R08769, EC 2.1.1.222). Catalysed by 2-polyprenyl-6-hydroxyphenyl methylase / 3-demethylubiquinone-9 3-methyltransferase: DM57_2463.
6. 2-Polyprenyl-6-methoxyphenol <=> 2-Methoxy-6-all-trans-polyprenyl-1,4-benzoquinol. 2-Polyprenyl-6-methoxyphenol + Oxygen <=> 2-Methoxy-6-all-trans-polyprenyl-1,4-benzoquinol + H2O (R12658, EC 1.14.13.-). Catalysed by 2-octaprenyl-6-methoxyphenol hydroxylase: DM57_1136.
7. 2-Methoxy-6-all-trans-polyprenyl-1,4-benzoquinol <=> 5-Methoxy-2-methyl-3-(all-trans-polyprenyl)benzene-1,4-diol. S-Adenosyl-L-methionine + 2-Methoxy-6-all-trans-polyprenyl-1,4-benzoquinol <=> S-Adenosyl-L-homocysteine + 5-Methoxy-2-methyl-3-(all-trans-polyprenyl)benzene-1,4-diol (R09737, EC 2.1.1.201). Catalysed by demethylmenaquinone methyltransferase / 2-methoxy-6-polyprenyl-1,4-benzoquinol methylase: DM57_2222.
8. 5-Methoxy-2-methyl-3-(all-trans-polyprenyl)benzene-1,4-diol <=> 3-Demethylubiquinol. 5-Methoxy-2-methyl-3-(all-trans-polyprenyl)benzene-1,4-diol + Reduced acceptor + Oxygen <=> 3-Demethylubiquinol + Acceptor + H2O (R12067, EC 1.14.99.60). Catalysed by 3-demethoxyubiquinol 3-hydroxylase: DM57_1331.
9. 3-Demethylubiquinol <=> Ubiquinol. S-Adenosyl-L-methionine + 3-Demethylubiquinol <=> S-Adenosyl-L-homocysteine + Ubiquinol (R12657, EC 2.1.1.64). Catalysed by 2-polyprenyl-6-hydroxyphenyl methylase / 3-demethylubiquinone-9 3-methyltransferase: DM57_2463.

## Methylcitrate cycle (module M00982, complete in this genome)
1. Oxaloacetate + Propanoyl-CoA <=> 2-Methylcitrate. 2-Methylcitrate + CoA <=> Propanoyl-CoA + Oxaloacetate + H2O (R00931, EC 2.3.3.5). Catalysed by 2-methylcitrate synthase: DM57_06680.
2. 2-Methylcitrate <=> 2-Methyl-trans-aconitate. 2-Methylcitrate <=> 2-Methyl-trans-aconitate + H2O (R11263, EC 4.2.1.117). Catalysed by 2-methylcitrate dehydratase (2-methyl-trans-aconitate forming): DM57_06685.
3. 2-Methyl-trans-aconitate <=> (Z)-But-2-ene-1,2,3-tricarboxylate (R11264, EC 5.3.3.-). Catalysed by 2-methylaconitate isomerase: DM57_06690.
- Alternative to steps 2-3: 2-Methylcitrate <=> (Z)-But-2-ene-1,2,3-tricarboxylate. 2-Methylcitrate <=> (Z)-But-2-ene-1,2,3-tricarboxylate + H2O (R04424, EC 4.2.1.79). Catalysed by 2-methylcitrate dehydratase: DM57_06295, prpD (DM57_07225).
4. (Z)-But-2-ene-1,2,3-tricarboxylate <=> (2S,3R)-3-Hydroxybutane-1,2,3-tricarboxylate. (2S,3R)-3-Hydroxybutane-1,2,3-tricarboxylate <=> (Z)-But-2-ene-1,2,3-tricarboxylate + H2O (R04425, EC 4.2.1.99). Catalysed by aconitate hydratase A / 2-methylisocitrate dehydratase: acnA.
5. (2S,3R)-3-Hydroxybutane-1,2,3-tricarboxylate <=> Succinate. (2S,3R)-3-Hydroxybutane-1,2,3-tricarboxylate <=> Pyruvate + Succinate (R00409, EC 4.1.3.30). Catalysed by isocitrate/methylisocitrate lyase: DM57_412; methylisocitrate lyase: prpB (DM57_06675).
6. Succinate <=> Fumarate. Reaction R02164 (DM57_07260, sdhB, DM57_07250, DM57_07255), as in step 8 of module M00009.
7. Fumarate <=> (S)-Malate. Reaction R01082 (DM57_07030, DM57_2518), as in step 9 of module M00009.
8. (S)-Malate <=> Oxaloacetate. Reaction R00342 (DM57_07240), as in step 10 of module M00009.

## Deoxyribonucleotide biosynthesis, ADP/GDP/CDP/UDP => dATP/dGTP/dCTP/dUTP (module M00053, complete in this genome)
1. ADP <=> dADP. dADP + Thioredoxin disulfide + H2O <=> Thioredoxin + ADP (R02017, EC 1.17.4.1). Catalysed by ribonucleoside-diphosphate reductase alpha chain: DM57_05990, DM57_1281; ribonucleoside-diphosphate reductase beta chain: DM57_1280.
2. dADP <=> dATP. ATP + dADP <=> ADP + dATP (R01137, EC 2.7.4.6). Catalysed by nucleoside-diphosphate kinase: DM57_3061.
3. New starting compound: GDP <=> dGDP. dGDP + Thioredoxin disulfide + H2O <=> GDP + Thioredoxin (R02019, EC 1.17.4.1). Catalysed by ribonucleoside-diphosphate reductase alpha chain: DM57_05990, DM57_1281; ribonucleoside-diphosphate reductase beta chain: DM57_1280.
4. dGDP <=> dGTP. ATP + dGDP <=> ADP + dGTP (R01857, EC 2.7.4.6). Catalysed by nucleoside-diphosphate kinase: DM57_3061.
5. New starting compound: CDP <=> dCDP. dCDP + Thioredoxin disulfide + H2O <=> Thioredoxin + CDP (R02024, EC 1.17.4.1). Catalysed by ribonucleoside-diphosphate reductase alpha chain: DM57_05990, DM57_1281; ribonucleoside-diphosphate reductase beta chain: DM57_1280.
6. dCDP <=> dCTP. ATP + dCDP <=> ADP + dCTP (R02326, EC 2.7.4.6). Catalysed by nucleoside-diphosphate kinase: DM57_3061.
7. New starting compound: UDP <=> dUDP. dUDP + Thioredoxin disulfide + H2O <=> Thioredoxin + UDP (R02018, EC 1.17.4.1). Catalysed by ribonucleoside-diphosphate reductase alpha chain: DM57_05990, DM57_1281; ribonucleoside-diphosphate reductase beta chain: DM57_1280.
8. dUDP <=> dUTP. ATP + dUDP <=> ADP + dUTP (R02331, EC 2.7.4.6). Catalysed by nucleoside-diphosphate kinase: DM57_3061.

## NAD biosynthesis, aspartate => quinolinate => NAD (module M00115, complete in this genome)
1. L-Aspartate <=> Iminoaspartate. L-Aspartate + Oxygen <=> Iminoaspartate + Hydrogen peroxide (R00481, EC 1.4.3.16). Catalysed by L-aspartate oxidase: DM57_1011. Alternatively: L-Aspartate + NAD+ <=> Iminoaspartate + NADH + H+ (R07410, EC 1.4.1.21). Catalysed by aspartate dehydrogenase: DM57_10405. Alternatively: L-Aspartate + NADP+ <=> Iminoaspartate + NADPH + H+ (R07407, EC 1.4.1.21). Catalysed by aspartate dehydrogenase: DM57_10405.
2. Iminoaspartate <=> Quinolinate. Quinolinate + 2 H2O + Orthophosphate <=> Iminoaspartate + Glycerone phosphate (R04292, EC 2.5.1.72). Catalysed by quinolinate synthase: DM57_1013.
3. Quinolinate <=> Nicotinate D-ribonucleotide. Nicotinate D-ribonucleotide + Diphosphate + CO2 <=> Quinolinate + 5-Phospho-alpha-D-ribose 1-diphosphate (R03348, EC 2.4.2.19). Catalysed by nicotinate-nucleotide pyrophosphorylase (carboxylating): DM57_1012.
4. Nicotinate D-ribonucleotide <=> Deamino-NAD+. ATP + Nicotinate D-ribonucleotide <=> Diphosphate + Deamino-NAD+ (R03005, EC 2.7.7.18). Catalysed by nicotinate-nucleotide adenylyltransferase: DM57_15730.
5. Deamino-NAD+ <=> NAD+. ATP + Deamino-NAD+ + Ammonia <=> AMP + Diphosphate + NAD+ (R00189, EC 6.3.1.5). Catalysed by NAD+ synthase: DM57_11790. Alternatively: ATP + Deamino-NAD+ + L-Glutamine + H2O <=> AMP + Diphosphate + NAD+ + L-Glutamate (R00257, EC 6.3.5.1). Catalysed by NAD+ synthase (glutamine-hydrolysing): DM57_2735.

## Benzoate degradation, benzoate => catechol / methylbenzoate => methylcatechol (module M00551, complete in this genome)
1. Benzoate <=> (1R,6S)-1,6-Dihydroxycyclohexa-2,4-diene-1-carboxylate. Benzoate + NADH + H+ + Oxygen <=> (1R,6S)-1,6-Dihydroxycyclohexa-2,4-diene-1-carboxylate + NAD+ (R05621, EC 1.14.12.10). Catalysed by benzoate/toluate 1,2-dioxygenase subunit alpha: DM57_14440; benzoate/toluate 1,2-dioxygenase subunit beta: DM57_14445; benzoate/toluate 1,2-dioxygenase reductase component: DM57_14450.
2. (1R,6S)-1,6-Dihydroxycyclohexa-2,4-diene-1-carboxylate <=> Catechol. (1R,6S)-1,6-Dihydroxycyclohexa-2,4-diene-1-carboxylate + NAD+ <=> Catechol + NADH + CO2 + H+ (R00813, EC 1.3.1.25). Catalysed by dihydroxycyclohexadiene carboxylate dehydrogenase: benD (DM57_14455).
3. New starting compound: Toluate <=> cis-1,2-Dihydroxy-4-methylcyclohexa-3,5-diene-1-carboxylate. Toluate + Oxygen + NADH + H+ <=> cis-1,2-Dihydroxy-4-methylcyclohexa-3,5-diene-1-carboxylate + NAD+ (R05290, EC 1.14.12.-). Catalysed by benzoate/toluate 1,2-dioxygenase subunit alpha: DM57_14440; benzoate/toluate 1,2-dioxygenase subunit beta: DM57_14445; benzoate/toluate 1,2-dioxygenase reductase component: DM57_14450.
4. cis-1,2-Dihydroxy-4-methylcyclohexa-3,5-diene-1-carboxylate <=> 4-Methylcatechol. cis-1,2-Dihydroxy-4-methylcyclohexa-3,5-diene-1-carboxylate + NAD+ <=> 4-Methylcatechol + CO2 + NADH + H+ (R05292, EC 1.3.1.67). Catalysed by dihydroxycyclohexadiene carboxylate dehydrogenase: benD.
5. New starting compound: o-Toluate <=> 1,2-Dihydroxy-6-methylcyclohexa-3,5-dienecarboxylate. o-Toluate + Oxygen + NADH + H+ <=> 1,2-Dihydroxy-6-methylcyclohexa-3,5-dienecarboxylate + NAD+ (R05428, EC 1.14.12.-). Catalysed by benzoate/toluate 1,2-dioxygenase subunit alpha: DM57_14440; benzoate/toluate 1,2-dioxygenase subunit beta: DM57_14445; benzoate/toluate 1,2-dioxygenase reductase component: DM57_14450.
6. 1,2-Dihydroxy-6-methylcyclohexa-3,5-dienecarboxylate <=> 2,3-Dihydroxytoluene. 1,2-Dihydroxy-6-methylcyclohexa-3,5-dienecarboxylate + NAD+ <=> 2,3-Dihydroxytoluene + NADH + CO2 + H+ (R05314, EC 1.3.1.68). Catalysed by dihydroxycyclohexadiene carboxylate dehydrogenase: benD.
7. New starting compound: m-Methylbenzoate <=> 1,6-Dihydroxy-5-methylcyclohexa-2,4-dienecarboxylate. m-Methylbenzoate + NADH + Oxygen + H+ <=> 1,6-Dihydroxy-5-methylcyclohexa-2,4-dienecarboxylate + NAD+ (R05665, EC 1.14.12.-). Catalysed by benzoate/toluate 1,2-dioxygenase subunit alpha: DM57_14440; benzoate/toluate 1,2-dioxygenase subunit beta: DM57_14445; benzoate/toluate 1,2-dioxygenase reductase component: DM57_14450.
